One subsystem of 909952.3 (emmamglass/PATHGENN), a genome-scale metabolic model of Cutibacterium acnes 266: 13 reactions and 15 genes.
The model file names no subsystems; reactions are grouped by the subsystem or pathway that their identifiers have in BiGG, VMH, KEGG or MetaCyc, so a group may be only a fragment of its pathway.
Gene identifiers with a prefix, such as lte:JMUB4039_1986, appear to be sequence matches in KEGG and can belong to other species.

- GTP + H2O => Formamidopyrimidine nucleoside triphosphate + H+ in the cytosol. Gtp 8,9-Hydrolase (EC 3.5.4.16), encoded by lte:JMUB4039_1986 or pac:PPA0261.
- H2O + Formamidopyrimidine nucleoside triphosphate <=> Formate + 2,5-Diaminopyrimidine nucleoside triphosphate + H+ in the cytosol. Formamidopyrimidine Nucleoside Triphosphate Amidohydrolase (EC 3.5.4.16), encoded by lte:JMUB4039_1986 or pac:PPA0261.
- 2,5-Diaminopyrimidine nucleoside triphosphate <=> 2,5-Diamino-6-(5'-triphosphoryl-3',4'-trihydroxy-2'-oxopentyl)- amino-4-oxopyrimidine in the cytosol. 2,5-Diaminopyrimidine Nucleoside Triphosphate Mutase (EC 3.5.4.16), encoded by lte:JMUB4039_1986 or pac:PPA0261.
- 2,5-Diamino-6-(5'-triphosphoryl-3',4'-trihydroxy-2'-oxopentyl)- amino-4-oxopyrimidine => 7,8-Dihydroneopterin 3'-triphosphate + H2O in the cytosol. 2-Amino-4-Hydroxy-6-(Erythro-1,2,3-Trihydroxypropyl) Dihydropteridine Triphosphate Hydrolase (EC 3.5.4.16), encoded by lte:JMUB4039_1986 or pac:PPA0261.
- 3 H2O + 7,8-Dihydroneopterin 3'-triphosphate => Dihydroneopterin + 3 Phosphate + 2 H+ in the cytosol. 2-Amino-4-Hydroxy-6-(Erythro-1,2,3-Trihydroxypropyl) Dihydropteridine Triphosphate Phosphohydrolase (Alkaline Optimum) (EC 3.1.3.1), encoded by llm:llmg_1854.
- Dihydroneopterin <=> Glycolaldehyde + 6-hydroxymethyl dihydropterin in the cytosol. Dihydroneopterin Aldolase (EC 4.1.2.25), encoded by xya:ET471_03330 or pac:PPA0272.
- 6-hydroxymethyl dihydropterin + ABEE <=> H2O + Dihydropteroate in the cytosol. 2-Amino-4-hydroxy-6-hydroxymethyl-7,8-dihydropteridine:4- (EC 2.5.1.15), encoded by pac:PPA0271.
- ATP + L-Glutamate + Dihydropteroate => ADP + Phosphate + H+ + Dihydrofolate in the cytosol. 7,8-dihydrofolate synthetase (EC 6.3.2.12, 6.3.2.17), encoded by pak:HMPREF0675_3886.
- ATP + 6-hydroxymethyl dihydropterin <=> AMP + 2 H+ + 2-Amino-4-hydroxy-6-hydroxymethyl-7-8-dihydropteridinediphosphate in the cytosol. 2-amino-4-hydroxy-6-hydroxymethyldihydropteridine diphosphokinase (EC 2.7.6.3), encoded by xya:ET471_03330 or pac:PPA0273.
- ABEE + 2-Amino-4-hydroxy-6-hydroxymethyl-7-8-dihydropteridinediphosphate => Dihydropteroate + PPi in the cytosol. (2-amino-4-hydroxy-7,8-dihydropteridin-6-yl)methyl-diphosphate:4-aminobenzoate 2-amino-4-hydroxydihydropteridine-6-methenyltransferase (EC 2.5.1.15), encoded by pac:PPA0271.
- L-Glutamine + Chorismate <=> ADC + L-Glutamate in the cytosol. Aminodeoxychorismate Synthase (EC 2.6.1.85), encoded by rsa:RSal33209_1025 or rha:RHA1_ro06665 or pac:PPA1976.
- ADC => Pyruvate + H+ + ABEE in the cytosol. Aminodeoxychorismate Lyase (EC 4.1.3.38), encoded by paw:PAZ_c23540.
- H2O + GTP => 8-amino-2,12,12-trihydroxy-4,4a,5a,6,9,10,11,11a,12,12a-decahydro-[1,3,2]dioxaphosphinino[4',5':5,6]pyrano[3,2-g]pteridine 2-oxide + PPi + H+ in the cytosol. Molybdenum Cofactor Biosynthesis Protein 1 (EC 4.1.99.18), encoded by pak:HMPREF0675_3550 or cte:CT1333 or kpf:IX53_07180.

Genes: lte:JMUB4039_1986, pac:PPA0261, rsa:RSal33209_1025, rha:RHA1_ro06665, pac:PPA1976, llm:llmg_1854, pac:PPA0271, pak:HMPREF0675_3550, cte:CT1333, kpf:IX53_07180, xya:ET471_03330, pac:PPA0273, pac:PPA0272, pak:HMPREF0675_3886, paw:PAZ_c23540

Subsystem: Folate biosynthesis